SRR9219852.asm1 (Gibbons-Lab/2021_microbiome_course_data): Propanoate metabolism
Organism: an organism or community that the file does not name
5 reactions and 4 genes.
The model file names no subsystems; reactions are grouped by the subsystem or pathway that their identifiers have in BiGG, VMH, KEGG or MetaCyc, so a group may be only a fragment of its pathway.

1. Acetyl-CoA synthase (propionate) (ACS2), EC 6.2.1.17
   ATP + CoA + Propionate (n-C3:0) -> AMP + Propanoyl-CoA + Diphosphate  (cytosol)
   Genes: k141_20_1 or k141_71_96 or k141_82_213
   MetaNetX MNXR95222

2. PACPT_1
   CoA + Propionyladenylate <-> AMP + Propanoyl-CoA  (cytosol)
   Genes: k141_71_96

3. Propionyl-CoA carboxylase (PPCOAC), EC 6.4.1.3
   ATP + Bicarbonate + Propanoyl-CoA -> ADP + H+ + (S)-Methylmalonyl-CoA + Phosphate  (cytosol)
   Genes: k141_92_66
   Rhea 23720, 23721; KEGG R01859; MetaNetX MNXR103100

4. APAT_1
   ATP + Propionate (n-C3:0) <-> Propionyladenylate + Diphosphate  (cytosol)
   Genes: k141_71_96

5. (S)-Methylmalonate semialdehyde:NAD+ oxidoreductase (CoA-propanoylating) (MMTSAO), EC 1.2.1.27
   CoA + (S)-Methylmalonate semialdehyde + NAD+ -> CO2 + NADH + Propanoyl-CoA  (cytosol)
   Rhea 31047, 31048; KEGG R00935; MetaNetX MNXR101666

Genes: k141_20_1, k141_71_96, k141_82_213, k141_92_66